One subsystem of AGORA2 Enterococcus faecalis B2277, a genome-scale metabolic model of Enterococcus faecalis B2277, version 2.01: 3 reactions and 3 genes.

1. Superoxide Dismutase, EC 1.15.1.1
   2 H+ + 2 superoxide => Hydrogen peroxide + O2  (cytosol)
   Genes: SOE_RS20430

2. hydrogen peroxide reductase (thioredoxin), EC 1.11.1.7
   Hydrogen peroxide + Reduced thioredoxin => 2 H2O + Oxidized thioredoxin  (cytosol)
   Genes: SOE_RS10145

3. Hydrogen-Peroxide:Hydrogen-Peroxide Oxidoreductase Ec:1.11.1.6
   2 Hydrogen peroxide => 2 H2O + O2  (cytosol)
   Genes: SOE_RS11060

Genes: SOE_RS20430, SOE_RS10145, SOE_RS11060

Subsystem: ROS detoxification